One subsystem of Path2Models BMID000000140957, a genome-scale metabolic model of Saccharopolyspora erythraea (strain NRRL 23338): 27 reactions and 104 genes.
The model assigns no subsystems; reactions are grouped by the KEGG pathway of their KEGG reaction, so a group may be only a fragment of its pathway. Arrows are two-way because the pipeline did not curate directions.

1. (S)-3-Hydroxybutanoyl-CoA 3-epimerase, EC 5.1.2.3
   (R)-3-hydroxybutanoyl-CoA(4-) ⇌ (S)-3-hydroxybutanoyl-CoA(4-)  (intracellular)
   Genes: SACE_RS30570 [SACE_6362] or MetaCyc_GD36_206225_MONOMER
   KEGG R03276

2. (S)-3-Hydroxybutanoyl-CoA:NAD+ oxidoreductase, EC 1.1.1.157, 1.1.1.211, 1.1.1.35
   H(+) + NADH(2-) + acetoacetyl-CoA(4-) ⇌ (S)-3-hydroxybutanoyl-CoA(4-) + NAD(+)  (intracellular)
   Genes: SACE_RS24375 [SACE_5040] or SACE_RS30570 [SACE_6362] or SACE_RS09315 [SACE_1902] or SACE_RS19440 [SACE_4006]
   KEGG R01975

3. (S)-3-Hydroxybutanoyl-CoA hydro-lyase, EC 4.2.1.-, 4.2.1.116, 4.2.1.17, 4.2.1.55
   H2O + crotonoyl-CoA(4-) ⇌ (S)-3-hydroxybutanoyl-CoA(4-)  (intracellular)
   Genes: SACE_RS07140 [SACE_1458] or SACE_RS14960 [SACE_3084] or SACE_RS19355 [SACE_3989] or SACE_RS29795 [SACE_6207] or SACE_RS30570 [SACE_6362]
   KEGG R03026

4. (S)-3-Hydroxybutanoyl-CoA:NADP+ oxidoreductase, EC 1.1.1.157, 1.1.1.35
   H(+) + acetoacetyl-CoA(4-) + NADPH ⇌ (S)-3-hydroxybutanoyl-CoA(4-) + NADP(+)  (intracellular)
   Genes: SACE_RS09315 [SACE_1902] or SACE_RS19440 [SACE_4006] or SACE_RS24375 [SACE_5040] or SACE_RS30570 [SACE_6362]
   KEGG R01976

5. Succinate-semialdehyde:NADP+ oxidoreductase, EC 1.2.1.16, 1.2.1.79
   2 H(+) + succinate(2-) + NADPH ⇌ 4-oxobutanoate + H2O + NADP(+)  (intracellular)
   Genes: SACE_RS18255 [SACE_3767] or MetaCyc_GD36_203721_MONOMER
   KEGG R00714

6. R03545, EC 1.1.1.-
   H(+) + butanal + NADPH ⇌ butan-1-ol + NADP(+)  (intracellular)
   Genes: SACE_RS13340 [SACE_2747] or mgrA [SACE_3080] or SACE_RS21275 [SACE_4387] or SACE_RS22780 [SACE_4696] or SACE_RS26770 [SACE_5586]
   KEGG R03545

7. R03544, EC 1.1.1.-
   H(+) + NADH(2-) + butanal ⇌ butan-1-ol + NAD(+)  (intracellular)
   Genes: SACE_RS13340 [SACE_2747] or mgrA [SACE_3080] or SACE_RS21275 [SACE_4387] or SACE_RS22780 [SACE_4696] or SACE_RS26770 [SACE_5586]
   KEGG R03544

8. (R)-3-Hydroxybutanoate:NAD+ oxidoreductase, EC 1.1.1.30
   (R)-3-hydroxybutanoate + NAD(+) ⇌ H(+) + NADH(2-) + acetoacetate  (intracellular)
   Genes: SACE_RS18025 [SACE_3718] or SACE_RS32165 [SACE_6685] or MetaCyc_GD36_203673_MONOMER or MetaCyc_GD36_206549_MONOMER
   KEGG R01361

9. (S)-3-hydroxy-3-methylglutaryl-CoA acetoacetate-lyase (acetyl-CoA-forming), EC 4.1.3.4
   acetoacetate + acetyl-CoA(4-) ⇌ (3S)-3-hydroxy-3-methylglutaryl-CoA(5-)  (intracellular)
   Genes: SACE_RS14760 [SACE_3041] or SACE_RS21145 [SACE_4360] or SACE_RS31265 [SACE_6499] or MetaCyc_GD36_203001_MONOMER or MetaCyc_GD36_204312_MONOMER or MetaCyc_GD36_206365_MONOMER
   KEGG R01360

10. Acetoacetate:CoA ligase (AMP-forming), EC 6.2.1.16
   diphosphate(3-) + acetoacetyl-CoA(4-) + AMP ⇌ CoA + acetoacetate + ATP  (intracellular)
   Genes: SACE_RS01060 [SACE_0219]
   KEGG R01357

11. Succinate-semialdehyde:NAD+ oxidoreductase, EC 1.2.1.16, 1.2.1.24
   2 H(+) + NADH(2-) + succinate(2-) ⇌ 4-oxobutanoate + H2O + NAD(+)  (intracellular)
   Genes: SACE_RS18255 [SACE_3767]
   KEGG R00713

12. (R)-Malate:NAD+ oxidoreductase (decarboxylating), EC 1.1.1.83
   (R)-malate(2-) + NAD(+) ⇌ NADH(2-) + CO(2) + pyruvate  (intracellular)
   Genes: SACE_RS16945 [SACE_3495] or SACE_RS22350 [SACE_4608]
   KEGG R00215

13. pyruvate:pyruvate acetaldehydetransferase (decarboxylating), EC 2.2.1.6, 4.1.3.18
   H(+) + 2 pyruvate ⇌ CO(2) + 2-acetyllactate  (intracellular)
   Genes: SACE_RS02970 [SACE_0604] or SACE_RS16795 [SACE_3465] or SACE_RS18950 [SACE_3908] or SACE_RS22135 [SACE_4565] or SACE_RS26995 [SACE_5632] or ilvN [SACE_6158] or SACE_RS29565 [SACE_6159] or MetaCyc_GD36_200602_MONOMER or MetaCyc_GD36_203421_MONOMER or MetaCyc_GD36_204517_MONOMER or MetaCyc_GD36_205507_MONOMER or MetaCyc_GD36_206023_MONOMER or MetaCyc_GD36_206024_MONOMER
   KEGG R00006, R00226

14. pyruvate:ferredoxin 2-oxidoreductase (CoA-acetylating), EC 1.2.7.-, 1.2.7.1
   H(+) + CO(2) + reduced ferredoxin + acetyl-CoA(4-) ⇌ CoA + oxidized ferredoxin + pyruvate  (intracellular)
   Genes: aceE [SACE_1532] or lpdA [SACE_1639] or SACE_RS11740 [SACE_2405] or SACE_RS11745 [SACE_2406] or pdhA [SACE_2407] or SACE_RS19165 [SACE_3952] or SACE_RS19170 [SACE_3953] or SACE_RS19175 [SACE_3954] or SACE_RS23055 [SACE_4754] or SACE_RS23060 [SACE_4755] or SACE_RS23065 [SACE_4756] or SACE_RS26540 [SACE_5542] or SACE_RS26545 [SACE_5543] or SACE_RS26550 [SACE_5544] or SACE_RS27205 [SACE_5674] or SACE_RS27210 [SACE_5675] or pdhA [SACE_5676] or lpdA [SACE_5677] or SACE_RS31390 [SACE_6526] or pdhA [SACE_7294] or SACE_RS35215 [SACE_7295] or SACE_RS35220 [SACE_7296]
   KEGG R01196

15. 4-aminobutyrate transaminase (pyruvate dependent), EC 2.6.1.-, 2.6.1.96
   4-oxobutanoate + L-alanine zwitterion ⇌ 4-aminobutanoate + pyruvate  (intracellular)
   Genes: SACE_RS16575 [SACE_3418] or SACE_RS18250 [SACE_3766] or gabT [SACE_6022]
   KEGG R10178

16. 4-aminobutanoate:2-oxoglutarate aminotransferase, EC 2.6.1.19
   4-oxobutanoate + L-glutamate ⇌ 4-aminobutanoate + 2-oxoglutarate  (intracellular)
   Genes: SACE_RS16575 [SACE_3418] or SACE_RS18250 [SACE_3766] or gabT [SACE_6022] or MetaCyc_GD36_203375_MONOMER or MetaCyc_GD36_203720_MONOMER or MetaCyc_GD36_205885_MONOMER
   KEGG R01648

17. Acetyl-CoA:formate C-acetyltransferase, EC 1.97.1.4, 2.3.1.54
   CoA + pyruvate ⇌ acetyl-CoA(4-) + formate  (intracellular)
   Genes: aceE [SACE_1532] or lpdA [SACE_1639] or SACE_RS11740 [SACE_2405] or SACE_RS11745 [SACE_2406] or pdhA [SACE_2407] or SACE_RS19165 [SACE_3952] or SACE_RS19170 [SACE_3953] or SACE_RS19175 [SACE_3954] or SACE_RS23055 [SACE_4754] or SACE_RS23060 [SACE_4755] or SACE_RS23065 [SACE_4756] or SACE_RS26540 [SACE_5542] or SACE_RS26545 [SACE_5543] or SACE_RS26550 [SACE_5544] or SACE_RS27205 [SACE_5674] or SACE_RS27210 [SACE_5675] or pdhA [SACE_5676] or lpdA [SACE_5677] or SACE_RS31390 [SACE_6526] or pdhA [SACE_7294] or SACE_RS35215 [SACE_7295] or SACE_RS35220 [SACE_7296]
   KEGG R00212

18. Acetyl-CoA:acetyl-CoA C-acetyltransferase, EC 2.3.1.16, 2.3.1.9
   CoA + acetoacetyl-CoA(4-) ⇌ 2 acetyl-CoA(4-)  (intracellular)
   Genes: SACE_RS04380 [SACE_0897] or SACE_RS05810 [SACE_1192] or SACE_RS13285 [SACE_2736] or SACE_RS19465 [SACE_4011] or SACE_RS29945 [SACE_6236] or SACE_RS30575 [SACE_6363] or SACE_RS35260 [SACE_7304]
   KEGG R00238

19. (E)-Glutaconate CoA-transferase, EC 2.8.3.12
   H(+) + 2-hydroxyglutarate(2-) + acetyl-CoA(4-) ⇌ acetate + 2-Hydroxyglutaryl-CoA  (intracellular)
   Genes: SACE_RS17045 [SACE_3515] or SACE_RS17050 [SACE_3516] or SACE_RS19445 [SACE_4007] or SACE_RS19450 [SACE_4008] or SACE_RS23635 [SACE_4876] or SACE_RS23640 [SACE_4877]
   KEGG R04000

20. Glutaconyl-1-CoA carboxy-lyase, EC 1.3.8.6, 4.1.1.70
   H(+) + trans-glutaconyl-CoA ⇌ CO(2) + crotonoyl-CoA(4-)  (intracellular)
   KEGG R03028

21. Butanoyl-CoA:oxygen 2-oxidoreductase, EC 1.3.3.6, 1.3.8.1, 1.3.8.7, 1.3.99.-, 1.3.99.2, 1.3.99.3
   H(+) + crotonoyl-CoA(4-) + FADH2 ⇌ H(+) + butanoyl-CoA + FAD  (intracellular)
   Genes: SACE_RS13320 [SACE_2743] or SACE_RS13330 [SACE_2745] or SACE_RS13395 [SACE_2758] or SACE_RS13825 [SACE_2850] or SACE_RS15155 [SACE_3126] or SACE_RS17300 [SACE_3565] or SACE_RS20010 [SACE_4125] or SACE_RS24285 [SACE_5017] or SACE_RS24310 [SACE_5025] or SACE_RS25980 [SACE_5380] or SACE_RS27315 [SACE_5699] or SACE_RS26515 [SACE_5537] or SACE_RS35580 [SACE_7372]
   KEGG R01175

22. Butanoyl-CoA:(acceptor) 2,3-oxidoreductase, EC 1.3.1.44, 1.3.8.1, 1.3.99.2
   H(+) + NADH(2-) + crotonoyl-CoA(4-) ⇌ butanoyl-CoA + NAD(+)  (intracellular)
   Genes: SACE_RS13320 [SACE_2743] or SACE_RS13330 [SACE_2745] or SACE_RS13395 [SACE_2758] or SACE_RS13825 [SACE_2850] or SACE_RS15155 [SACE_3126] or SACE_RS17300 [SACE_3565] or SACE_RS20010 [SACE_4125] or SACE_RS24285 [SACE_5017] or SACE_RS24310 [SACE_5025] or SACE_RS25980 [SACE_5380] or SACE_RS26515 [SACE_5537] or SACE_RS27315 [SACE_5699] or SACE_RS35580 [SACE_7372]
   KEGG R01171

23. (R,R)-Butane-2,3-diol:NAD+ oxidoreductase, EC 1.1.1.4
   H(+) + NADH(2-) + (R)-acetoin ⇌ (R,R)-butane-2,3-diol + NAD(+)  (intracellular)
   KEGG R02946

24. (R)-Acetoin:NAD+ oxidoreductase, EC 1.1.1.303, 1.1.1.4, 1.1.1.5
   H(+) + NADH(2-) + butane-2,3-dione ⇌ (R)-acetoin + NAD(+)  (intracellular)
   Genes: MetaCyc_GD36_203939_MONOMER
   KEGG R02855

25. (S,S)-butane-2,3-diol:NAD+ oxidoreductase, EC 1.1.1.4, 1.1.1.76
   H(+) + NADH(2-) + (S)-acetoin ⇌ (S,S)-butane-2,3-diol + NAD(+)  (intracellular)
   KEGG R03707

26. Succinate:ubiquinone oxidoreductase, EC 1.3.5.1
   succinate(2-) + Ubiquinone ⇌ Ubiquinol + fumarate(2-)  (intracellular)
   Genes: SACE_RS05710 [SACE_1170] or SACE_RS05715 [SACE_1171] or sdhC [SACE_6582] or SACE_RS31665 [SACE_6583] or sdhA [SACE_6584] or SACE_RS31675 [SACE_6585]
   KEGG R02164

27. Maleate cis-trans-isomerase, EC 5.2.1.1
   fumarate(2-) ⇌ maleate(2-)  (intracellular)
   Genes: SACE_RS09010 [SACE_1839] or SACE_RS23630 [SACE_4875] or MetaCyc_GD36_201828_MONOMER or MetaCyc_GD36_204824_MONOMER
   KEGG R01087

Genes: SACE_RS24375, SACE_RS30570, SACE_RS09315, SACE_RS19440, SACE_RS07140, SACE_RS14960, SACE_RS19355, SACE_RS29795, SACE_RS13320, SACE_RS13330, SACE_RS13395, SACE_RS13825, SACE_RS15155, SACE_RS17300, SACE_RS20010, SACE_RS24285, SACE_RS24310, SACE_RS25980, SACE_RS27315, SACE_RS26515, SACE_RS35580, MetaCyc_GD36_206225_MONOMER, SACE_RS04380, SACE_RS05810, SACE_RS13285, SACE_RS19465, SACE_RS29945, SACE_RS30575, SACE_RS35260, SACE_RS14760, SACE_RS21145, SACE_RS31265, MetaCyc_GD36_203001_MONOMER, MetaCyc_GD36_204312_MONOMER, MetaCyc_GD36_206365_MONOMER, SACE_RS18025, SACE_RS32165, MetaCyc_GD36_203673_MONOMER, MetaCyc_GD36_206549_MONOMER, SACE_RS18255, MetaCyc_GD36_203721_MONOMER, SACE_RS16575, SACE_RS18250, gabT, MetaCyc_GD36_203375_MONOMER, MetaCyc_GD36_203720_MONOMER, MetaCyc_GD36_205885_MONOMER, SACE_RS02970, SACE_RS16795, SACE_RS18950, SACE_RS22135, SACE_RS26995, ilvN, SACE_RS29565, MetaCyc_GD36_200602_MONOMER, MetaCyc_GD36_203421_MONOMER, MetaCyc_GD36_204517_MONOMER, MetaCyc_GD36_205507_MONOMER, MetaCyc_GD36_206023_MONOMER, MetaCyc_GD36_206024_MONOMER, SACE_RS01060, SACE_RS13340, mgrA, SACE_RS21275, SACE_RS22780, SACE_RS26770, SACE_RS16945, SACE_RS22350, SACE_RS09010, SACE_RS23630, MetaCyc_GD36_201828_MONOMER, MetaCyc_GD36_204824_MONOMER, SACE_RS17045, SACE_RS17050, SACE_RS19445, SACE_RS19450, SACE_RS23635, SACE_RS23640, aceE, lpdA, SACE_RS11740, SACE_RS11745, pdhA, SACE_RS19165, SACE_RS19170, SACE_RS19175, SACE_RS23055, SACE_RS23060, SACE_RS23065, SACE_RS26540, SACE_RS26545, SACE_RS26550, SACE_RS27205, SACE_RS27210, SACE_RS31390, SACE_RS35215, SACE_RS35220, SACE_RS05710, SACE_RS05715, sdhC, SACE_RS31665, sdhA, SACE_RS31675, MetaCyc_GD36_203939_MONOMER

Subsystem: Butanoate metabolism